1950410.0 (lanl/friendlyNets): Glyoxylate and dicarboxylate metabolism
Organism: Bacteroidales bacterium UBA1458
6 reactions and 6 genes.
The model file names no subsystems; reactions are grouped by the subsystem or pathway that their identifiers have in BiGG, VMH, KEGG or MetaCyc, so a group may be only a fragment of its pathway.

- (R)-3-Hydroxybutanoyl-CoA ⇌ Crotonyl-CoA + H2O in the cytosol. (3R)-3-Hydroxybutanoyl-CoA hydro-lyase (EC 4.2.1.55), encoded by MDA3821768.1.
- Hydroxypyruvate ⇌ Tartronate semialdehyde in the cytosol. hydroxypyruvate aldose-ketose-isomerase (EC 5.3.1.22), encoded by MDA3821048.1.
- 2 H2O + O2 → 2 H2O2 in the cytosol. hydrogen-peroxide:hydrogen-peroxide oxidoreductase (EC 1.11.1.21, 1.11.1.6), encoded by MDA3822218.1.
- 4-Hydroxy-2-oxoglutarate ⇌ Pyruvate + Glyoxalate in the cytosol. 4-hydroxy-2-oxoglutarate glyoxylate-lyase (pyruvate-forming) (EC 4.1.3.16, 4.1.3.42), encoded by MDA3822013.1 and MDA3822013.1.
- NAD + Formate → NADH + CO2 in the cytosol. Formate:NAD+ oxidoreductase (EC 1.17.1.9, 1.2.1.2), encoded by MDA3821854.1.
- 2-Phosphoglycolate + H2O → Glycolate + Phosphate in the cytosol. 2-Phosphoglycolate phosphohydrolase (EC 3.1.3.18), encoded by MDA3822177.1.

Genes: MDA3821768.1, MDA3821048.1, MDA3822218.1, MDA3822013.1, MDA3821854.1, MDA3822177.1